Organism: Saccharomyces cerevisiae S288C
Source: YMDB

Proteins:
Probable 1-acyl-sn-glycerol-3-phosphate acyltransferase (SLC1, YDL052C, P33333); Glycerol-3-phosphate O-acyltransferase 1 (GPT1, YBL011W, P32784); Glycerol-3-phosphate O-acyltransferase 2 (GPT2, YKR067W, P36148); Lysophospholipid acyltransferase (ALE1, YOR175C, Q08548); CDP-diacylglycerol--glycerol-3-phosphate 3-phosphatidyltransferase (PGS1, YCL004W, P25578); Phosphatidate cytidylyltransferase (CDS1, YBR029C, P38221); Cardiolipin synthase (CRD1, YDL142C, Q07560); Lipase 5 (TGL5, YOR081C, Q12043); Lipase 4 (TGL4, YKR089C, P36165); Phosphatidylglycerophosphatase GEP4, mitochondrial (GEP4, YHR100C, P38812); Taz1p (N1NWI7); Cld1p (N1P9W4); Mitochondrial distribution and morphology protein 35 (MDM35, YKL053C-A, O60200); Mitochondrial distribution and morphology protein 10 (MDM10, YAL010C, P18409); Maintenance of mitochondrial morphology protein 1 (MMM1, YLL006W, P41800); Mitochondrial distribution and morphology protein 34 (MDM34, YGL219C, P53083); Phosphatidate cytidylyltransferase, mitochondrial (TAM41, YGR046W, P53230); Protein UPS1, mitochondrial (UPS1, YLR193C, Q05776); Lysophosphatidic acid:oleoyl-CoA acyltransferase 1 (LOA1, YPR139C, Q06508); Mitochondrial distribution and morphology protein 12 (MDM12, YOL009C, Q92328)

Metabolites:
Coenzyme A; Glycerol 3-phosphate; Pyrophosphate; LPA(16:0/0:0); Cytidine triphosphate; Palmityl-CoA; Dihydroxyacetone phosphate; Cytidine monophosphate; NADPH; NADP; hexadec-2-enoyl-CoA; palmitoyl-CoA; hydron; water; phosphate; PA(16:0/16:1(9Z)); CL(14:0/16:1(11Z)/16:1(9Z)/18:0); 1-MLCL(0:0/16:0/16:0/16:0); 2-MLCL(16:0/16:0/16:0/0:0); CDP-DG(14:0/16:1(11Z)); CDP-DG(16:1(9Z)/18:0); PA(14:0/16:1(11Z)); PGP(14:0/16:1(11Z)); PG(14:0/16:1(11Z)); Glycerone phosphate

Reactions of these enzymes among the pathway's metabolites:
1. PA(14:0/16:1(11Z)) + Hydrogen Ion + Cytidine triphosphate => Pyrophosphate + CDP-DG(14:0/16:1(11Z)); enzyme: Phosphatidate cytidylyltransferase (CDS1), Phosphatidate cytidylyltransferase, mitochondrial (TAM41)
2. CDP-DG(14:0/16:1(11Z)) + Glycerol 3-phosphate => PGP(14:0/16:1(11Z)) + Hydrogen Ion + Cytidine monophosphate; enzyme: CDP-diacylglycerol--glycerol-3-phosphate 3-phosphatidyltransferase (PGS1)
3. PGP(14:0/16:1(11Z)) + Water => Phosphate + PG(14:0/16:1(11Z)); enzyme: Phosphatidylglycerophosphatase GEP4, mitochondrial (GEP4)
4. PG(14:0/16:1(11Z)) + CDP-DG(16:1(9Z)/18:0) => Cytidine monophosphate + Hydrogen Ion + CL(14:0/16:1(11Z)/16:1(9Z)/18:0); enzyme: Cardiolipin synthase (CRD1)
5. CL(14:0/16:1(11Z)/16:1(9Z)/18:0) => 1-MLCL(0:0/16:0/16:0/16:0); enzyme: Cld1p (N1P9W4)
6. 2-MLCL(16:0/16:0/16:0/0:0) => CL(14:0/16:1(11Z)/16:1(9Z)/18:0); enzyme: Taz1p (N1NWI7)

Pathway: Cardiolipin Biosynthesis CL(14:0/16:1(11Z)/16:1(9Z)/18:0) (PW009079)